One subsystem of BiGGr 562_46723, a genome-scale metabolic model of Escherichia coli (genome 562.46723): 12 reactions and 13 genes.
The model file names no subsystems; reactions are grouped by the subsystem or pathway that their identifiers have in BiGG, VMH, KEGG or MetaCyc, so a group may be only a fragment of its pathway.

1. glucose 6-phosphate dehydrogenase, EC 1.1.1.363, 1.1.1.49
   D-glucopyranose 6-phosphate(2-) + NADP(3-) ⇌ 6-O-phosphonato-D-glucono-1,5-lactone(2-) + hydron + NADPH(4-)  (cytosol)
   Genes: LKOMKNJG_02222

2. 6-phosphogluconolactonase, EC 3.1.1.31
   6-O-phosphonato-D-glucono-1,5-lactone(2-) + H2O → 6-phosphonatooxy-D-gluconate + hydron  (cytosol)
   Genes: LKOMKNJG_03778

3. 6-phosphogluconate dehydratase, EC 4.2.1.12
   6-phosphonatooxy-D-gluconate → 2-dehydro-3-deoxy-6-phosphonato-D-gluconate(3-) + H2O  (cytosol)
   Genes: LKOMKNJG_02223

4. 2-dehydro-3-deoxy-phosphogluconate aldolase, EC 4.1.2.14, 4.1.2.55
   2-dehydro-3-deoxy-6-phosphonato-D-gluconate(3-) → glyceraldehyde 3-phosphate(2-) + pyruvate  (cytosol)
   Genes: LKOMKNJG_02224

5. transaldolase, EC 2.2.1.2
   glyceraldehyde 3-phosphate(2-) + sedoheptulose 7-phosphate(2-) ⇌ D-erythrose 4-phosphate(2-) + beta-D-fructofuranose 6-phosphate(2-)  (cytosol)
   Genes: LKOMKNJG_04662 or LKOMKNJG_01383

6. Sedoheptulose 1,7-bisphosphate D-glyceraldehyde-3-phosphate-lyase, EC 4.1.2, 4.1.2.13
   sedoheptulose 1,7-bisphosphate(4-) ⇌ glycerone phosphate(2-) + D-erythrose 4-phosphate(2-)  (cytosol)
   Genes: LKOMKNJG_00888

7. transketolase, EC 2.2.1.1
   D-erythrose 4-phosphate(2-) + D-xylulose 5-phosphate(2-) ⇌ beta-D-fructofuranose 6-phosphate(2-) + glyceraldehyde 3-phosphate(2-)  (cytosol)
   Genes: LKOMKNJG_00874 or LKOMKNJG_01382

8. transketolase, EC 2.2.1.1
   D-ribofuranose 5-phosphate(2-) + D-xylulose 5-phosphate(2-) ⇌ glyceraldehyde 3-phosphate(2-) + sedoheptulose 7-phosphate(2-)  (cytosol)
   Genes: LKOMKNJG_00874 or LKOMKNJG_01382

9. phosphofructokinase (s7p), EC 2.7.1, 2.7.1.11
   ATP(4-) + sedoheptulose 7-phosphate(2-) → ADP(3-) + hydron + sedoheptulose 1,7-bisphosphate(4-)  (cytosol)
   Genes: LKOMKNJG_05176

10. phosphogluconate dehydrogenase, EC 1.1.1.351, 1.1.1.44
   6-phosphonatooxy-D-gluconate + NADP(3-) → CO2 + NADPH(4-) + D-ribulose 5-phosphate(2-)  (cytosol)
   Genes: LKOMKNJG_01873

11. ribulose 5-phosphate 3-epimerase, EC 5.1.3.1
   D-ribulose 5-phosphate(2-) ⇌ D-xylulose 5-phosphate(2-)  (cytosol)
   Genes: LKOMKNJG_00453

12. ribose-5-phosphate isomerase, EC 5.3.1.6
   D-ribofuranose 5-phosphate(2-) ⇌ D-ribulose 5-phosphate(2-)  (cytosol)
   Genes: LKOMKNJG_00901

Genes: LKOMKNJG_05176, LKOMKNJG_02224, LKOMKNJG_03778, LKOMKNJG_00453, LKOMKNJG_04662, LKOMKNJG_01383, LKOMKNJG_00874, LKOMKNJG_01382, LKOMKNJG_02223, LKOMKNJG_01873, LKOMKNJG_02222, LKOMKNJG_00888, LKOMKNJG_00901

Subsystem: Pentose Phosphate Pathway